Drug metabolism in Escherichia coli EC1869 (part 1 of 2)
Subsystem of AGORA2 Escherichia coli EC1869, a genome-scale metabolic model of Escherichia coli EC1869, version 2.01. It holds 184 reactions and 5 genes.

1. 1-hydroxy S-ibuprofen beta-glucuronidase (1HIBUP_S_GLCAASE)
   1-hydroxy S-ibuprofen-glucuronide + H2O => 1-hydroxy S-ibuprofen + D-glucuronate + H+  (cytosol)
   Genes: 1005553.3.2226_56.peg or 1005553.3.2227_56.peg

2. 1-OH-midazolam-glucuronide beta-glucuronidase (1HMDGLUC_GLCAASE)
   1-OH-midazolam-glucuronide + H2O => 1-OH-midazolam + D-glucuronate  (cytosol)
   Genes: 1005553.3.2226_56.peg or 1005553.3.2227_56.peg

3. 2-hydroxy-atorvastatin-acyl-glucuronide beta-glucuronidase (2HATVACIDGLUC_GLCAASE)
   2-hydroxy-atorvastatin-acyl-glucuronide + H2O => 2-hydroxy-atorvastatin-acid / ortho-hydroxy-atorvastatin acid + D-glucuronate + H+  (cytosol)
   Genes: 1005553.3.2226_56.peg or 1005553.3.2227_56.peg

4. 2-hydroxy-atorvastatin-lactone-glucuronide beta-glucuronidase (2HATVLACGLUC_GLCAASE)
   2-hydroxy-atorvastatin-lactone-glucuronide + H2O => 2-hydroxy-atorvastatin-lactone / ortho-hydroxy-atorvastatin lactone + D-glucuronate  (cytosol)
   Genes: 1005553.3.2226_56.peg or 1005553.3.2227_56.peg

5. 2-hydroxy-S-ibuprofen beta-glucuronidase (2HIBUP_S_GLCAASE)
   2-hydroxy S-ibuprofen-glucuronide + H2O => 2-hydroxy-S-ibuprofen + D-glucuronate + H+  (cytosol)
   Genes: 1005553.3.2226_56.peg or 1005553.3.2227_56.peg

6. 2-Hydroxy Carbamazepine Glucuronide beta-glucuronidase (2OH_CBZ_GLC_GLCAASE)
   2-Hydroxy Carbamazepine Glucuronide + H2O => 2-Hydroxycarbamazepine + D-glucuronate  (cytosol)
   Genes: 1005553.3.2226_56.peg or 1005553.3.2227_56.peg

7. 2-Hydroxymetronidazole Glucuronide beta-glucuronidase (2OH_MTZ_GLC_GLCAASE)
   2-Hydroxymetronidazole Glucuronide + H2O => 2-Hydroxymetronidazole + D-glucuronate  (cytosol)
   Genes: 1005553.3.2226_56.peg or 1005553.3.2227_56.peg

8. 3-hydroxy S-ibuprofen beta-glucuronidase (3HIBUP_S_GLCAASE)
   3-hydroxy S-ibuprofen-glucuronide + H2O => 3-hydroxy S-ibuprofen + D-glucuronate + H+  (cytosol)
   Genes: 1005553.3.2226_56.peg or 1005553.3.2227_56.peg

9. 3-Hydroxy Carbamazepine Glucuronide beta-glucuronidase (3OH_CBZ_GLC_GLCAASE)
   3-Hydroxy Carbamazepine Glucuronide + H2O => 3-Hydroxycarbamazepine + D-glucuronate  (cytosol)
   Genes: 1005553.3.2226_56.peg or 1005553.3.2227_56.peg

10. 3-Hydroxydesloratadine Glucuronide beta-glucuronidase (3OH_DLOR_GLC_GLCAASE)
   3-Hydroxydesloratadine Glucuronide + H2O => 3-Hydroxydesloratadine + D-glucuronate  (cytosol)
   Genes: 1005553.3.2226_56.peg or 1005553.3.2227_56.peg

11. 3-Hydroxy N-Desethylamiodarone Glucuronide (3-Hydroxy_MDEA_Glc) (M15) beta-glucuronidase (3OH_MDEA_GLC_GLCAASE)
   3-Hydroxy N-Desethylamiodarone Glucuronide (3-Hydroxy_MDEA_Glc) (M15) + H2O => 3-Hydroxy N-Desethylamiodarone (3-Hydroxy_MDEA) (M8) + D-glucuronate  (cytosol)
   Genes: 1005553.3.2226_56.peg or 1005553.3.2227_56.peg

12. 3-Hydroxymorphinan O-Glucuronide beta-glucuronidase (3OH_MXN_GLC_GLCAASE)
   3-Hydroxymorphinan O-Glucuronide + H2O => 3-Hydroxymorphinan + D-glucuronate  (cytosol)
   Genes: 1005553.3.2226_56.peg or 1005553.3.2227_56.peg

13. 4-Dehydroxytempol 1-O-Glucuronide beta-glucuronidase (4DH_TPNO_1GLC_GLCAASE)
   4-Dehydroxytempol 1-O-Glucuronide + H2O => 4-Dehydroxytempol + D-glucuronate + H+  (cytosol)
   Genes: 1005553.3.2226_56.peg or 1005553.3.2227_56.peg

14. 4-OH-midazolam-glucuronide beta-glucuronidase (4HMDGLUC_GLCAASE)
   4-OH-midazolam-glucuronide + H2O => 4-OH-midazolam + D-glucuronate  (cytosol)
   Genes: 1005553.3.2226_56.peg or 1005553.3.2227_56.peg

15. 4-Hydroxydiclofenac Glucuronide beta-glucuronidase (4OH_DCF_GLC_GLCAASE)
   4-Hydroxydiclofenac Glucuronide + H2O => 4-Hydroxydiclofenac + D-glucuronate + H+  (cytosol)
   Genes: 1005553.3.2226_56.peg or 1005553.3.2227_56.peg

16. 4-Hydroxybenzyl Ketoprofen Glucuronide beta-glucuronidase (4OH_KP_GLC_GLCAASE)
   4-Hydroxybenzyl Ketoprofen Glucuronide + H2O => 4-Hydroxybenzyl Ketoprofen + D-glucuronate + H+  (cytosol)
   Genes: 1005553.3.2226_56.peg or 1005553.3.2227_56.peg

17. 4-Hydroxy Levamisole Glucuronide beta-glucuronidase (4OH_LEVOLE_GLC_GLCAASE)
   4-Hydroxy Levamisole Glucuronide + H2O => 4-Hydroxy Levamisole (M1) + D-glucuronate  (cytosol)
   Genes: 1005553.3.2226_56.peg or 1005553.3.2227_56.peg

18. 4-Hydroxymethamphetamine Glucuronide beta-glucuronidase (4OH_METH_GLC_GLCAASE)
   4-Hydroxymethamphetamine Glucuronide + H2O => 4-Hydroxymethamphetamine + D-glucuronate + H+  (cytosol)
   Genes: 1005553.3.2226_56.peg or 1005553.3.2227_56.peg

19. 4-Hydroxypropranolol Glucuronide beta-glucuronidase (4OH_PROPL_GLC_GLCAASE)
   4-Hydroxypropranolol Glucuronide + H2O => 4-Hydroxypropanolol + D-glucuronate  (cytosol)
   Genes: 1005553.3.2226_56.peg or 1005553.3.2227_56.peg

20. 4-Hydroxy Triazolam Glucuronide beta-glucuronidase (4OH_TRZ_GLC_GLCAASE)
   4-Hydroxy Triazolam Glucuronide + H2O => 4-Hydroxytriazolam + D-glucuronate  (cytosol)
   Genes: 1005553.3.2226_56.peg or 1005553.3.2227_56.peg

21. 4-Hydroxyvoriconazole Glucuronide beta-glucuronidase (4OH_VCZ_GLC_GLCAASE)
   4-Hydroxyvoriconazole Glucuronide + H2O => 4-Hydroxyvoriconazole + D-glucuronate + H+  (cytosol)
   Genes: 1005553.3.2226_56.peg or 1005553.3.2227_56.peg

22. 5-hydroxy-fluvastatin-glucuronide beta-glucuronidase (5OHFVSGLU_GLCAASE)
   5-hydroxy-fluvastatin-glucuronide + H2O => 5-hydroxy-fluvastatin + D-glucuronate  (cytosol)
   Genes: 1005553.3.2226_56.peg or 1005553.3.2227_56.peg

23. 5-Hydroxy-Sulfapyridine-O-Glucuronide beta-glucuronidase (5OH_SULFP_GLC_GLCAASE)
   5-Hydroxy-Sulfapyridine-O-Glucuronide + H2O => 5-Hydroxy-Sulfapyridine + D-glucuronate + H+  (cytosol)
   Genes: 1005553.3.2226_56.peg or 1005553.3.2227_56.peg

24. 6-beta-OH-gliclazide-glucuronide beta-glucuronidase (6BHGLZGLC_GLCAASE)
   6-beta-OH-gliclazide-glucuronide + H2O => 6-beta-OH-gliclazide + D-glucuronate  (cytosol)
   Genes: 1005553.3.2226_56.peg or 1005553.3.2227_56.peg

25. 6-hydroxy-fluvastatin-glucuronide beta-glucuronidase (6OHFVSGLU_GLCAASE)
   6-hydroxy-fluvastatin-glucuronide + H2O => 6-hydroxy-fluvastatin + D-glucuronate  (cytosol)
   Genes: 1005553.3.2226_56.peg or 1005553.3.2227_56.peg

26. 7-beta-OH-gliclazide beta-glucuronidase (7BHGLZ_GLCAASE)
   7-beta-OH-gliclazide-glucuronide + H2O => 7-beta-OH-gliclazide + D-glucuronate  (cytosol)
   Genes: 1005553.3.2226_56.peg or 1005553.3.2227_56.peg

27. 7-hydroxy-Efavirenz Glucuronide beta-glucuronidase (7OH_EFV_GLC_GLCAASE)
   7-hydroxy-Efavirenz Glucuronide + H2O => 7-hydroxy-Efavirenz + D-glucuronate + H+  (cytosol)
   Genes: 1005553.3.2226_56.peg or 1005553.3.2227_56.peg

28. 8 14-Dihydroxyefavirenz Glucuronide beta-glucuronidase (814DIOH_EFV_GLC_GLCAASE)
   8,14-Dihydroxyefavirenz Glucuronide + H2O => 8,14-Dihydroxyefavirenz + D-glucuronate + H+  (cytosol)
   Genes: 1005553.3.2226_56.peg or 1005553.3.2227_56.peg

29. 8-hydroxy-Efavirenz Glucuronide beta-glucuronidase (8OH_EFV_GLC_GLCAASE)
   8-hydroxy-Efavirenz Glucuronide + H2O => 8-hydroxy-Efavirenz + D-glucuronate + H+  (cytosol)
   Genes: 1005553.3.2226_56.peg or 1005553.3.2227_56.peg

30. 5-aminosalicylic acid acetylation (AC5ASAc)
   5-Aminosalicylic Acid (Mesalamine) + Acetyl-CoA => N-Acetyl-5-Aminosalicylic Acid + CoA  (cytosol)
   Genes: 1005553.3.2027_48.peg or 1005553.3.2028_48.peg

31. Acetaminophen glucuronide beta-glucuronidase (ACMPGLU_GLCAASE)
   Acetaminophen glucuronide + H2O => acetaminophen/ paracetamol + D-glucuronate  (cytosol)
   Genes: 1005553.3.2226_56.peg or 1005553.3.2227_56.peg

32. Acetaminophen Glucuronide beta-glucuronidase (ACMP_GLC_GLCAASE)
   Acetaminophen Glucuronide + H2O => acetaminophen/ paracetamol + D-glucuronate  (cytosol)
   Genes: 1005553.3.2226_56.peg or 1005553.3.2227_56.peg

33. Acetyl 4-Aminobenzoylglycine Glucuronide beta-glucuronidase (AC_AMN_B_GLY_GLC_GLCAASE)
   Acetyl 4-Aminobenzoylglycine Glucuronide + H2O => Acetyl 4-Aminobenzoylglycine + D-glucuronate  (cytosol)
   Genes: 1005553.3.2226_56.peg or 1005553.3.2227_56.peg

34. Glycerone Phosphate Phosphohydrolase (Fostamatinib), periplasmatic (ALKP_R788epp)
   O2 [periplasm] + R788 (Fostamatinib) [periplasm] => CO2 [periplasm] + H+ [cytosol] + phosphate [cytosol] + R406 [periplasm]

35. 4-Hydroxyalprazolam Glucuronide beta-glucuronidase (ALPZ_4OH_GLC_GLCAASE)
   4-Hydroxyalprazolam Glucuronide + H2O => 4-Hydroxyalprazolam + D-glucuronate  (cytosol)
   Genes: 1005553.3.2226_56.peg or 1005553.3.2227_56.peg

36. Alpha-Hydroxyalprazolam Glucuronide beta-glucuronidase (ALPZ_AOH_GLC_GLCAASE)
   Alpha-Hydroxyalprazolam Glucuronide + H2O => Alpha-Hydroxyalprazolam + D-glucuronate  (cytosol)
   Genes: 1005553.3.2226_56.peg or 1005553.3.2227_56.peg

37. Desmethylalfentanil Glucuronide (AM14 Glucuronide) beta-glucuronidase (AM14_GLC_GLCAASE)
   Desmethylalfentanil Glucuronide (AM14 Glucuronide) + H2O => Desmethylalfentanil (AM14) + D-glucuronate + H+  (cytosol)
   Genes: 1005553.3.2226_56.peg or 1005553.3.2227_56.peg

38. AM1c-glucuronide (cyclosporine) beta-glucuronidase (AM1CGLC_GLCAASE)
   AM1c-glucuronide (cyclosporine) + H2O => AM1c (cyclosporine) + D-glucuronate  (cytosol)
   Genes: 1005553.3.2226_56.peg or 1005553.3.2227_56.peg

39. N-(4-Hydroxyphenyl)Propanamide Glucuronide (AM5 Glucuronide) beta-glucuronidase (AM5_GLC_GLCAASE)
   N-(4-Hydroxyphenyl)Propanamide Glucuronide (AM5 Glucuronide) + H2O => N-(4-Hydroxyphenyl)Propanamide (AM5) + D-glucuronate + H+  (cytosol)
   Genes: 1005553.3.2226_56.peg or 1005553.3.2227_56.peg

40. Desmethylnoralfentanil Glucuronide (AM6 Glucuronide) beta-glucuronidase (AM6_GLC_GLCAASE)
   Desmethylnoralfentanil Glucuronide (AM6 Glucuronide) + H2O => Desmethylnoralfentanil (AM6) + D-glucuronate + H+  (cytosol)
   Genes: 1005553.3.2226_56.peg or 1005553.3.2227_56.peg

41. Carboxylamiodarone Glucuronide (M19) beta-glucuronidase (AMIO_C_GLC_GLCAASE)
   Carboxylamiodarone Glucuronide (M19) + H2O => Carboxylamiodarone (M12) + D-glucuronate + H+  (cytosol)
   Genes: 1005553.3.2226_56.peg or 1005553.3.2227_56.peg

42. Amiodarone Glucuronide (M16) beta-glucuronidase (AMIO_GLC_GLCAASE)
   Amiodarone Glucuronide (M16) + H2O => Amiodarone + D-glucuronate + H+  (cytosol)
   Genes: 1005553.3.2226_56.peg or 1005553.3.2227_56.peg

43. Amantadine M6 Glucuronide beta-glucuronidase (AMNTD_M6_GLC_GLCAASE)
   Amantadine M6 Glucuronide + H2O => Oxidation Product Of M3 M6 + D-glucuronate  (cytosol)
   Genes: 1005553.3.2226_56.peg or 1005553.3.2227_56.peg

44. 4-Aminobenzoylglycine Glucuronide beta-glucuronidase (AMN_B_GLY_GLC_GLCAASE)
   4-Aminobenzoylglycine Glucuronide + H2O => 4-Aminobenzoylglycine + D-glucuronate  (cytosol)
   Genes: 1005553.3.2226_56.peg or 1005553.3.2227_56.peg

45. atorvastatin-acyl-glucuronide / G2 beta-glucuronidase (ATVACYLGLUC_GLCAASE)
   atorvastatin-acyl-glucuronide / G2 => atorvastatin-lactone + D-glucuronate  (cytosol)
   Genes: 1005553.3.2226_56.peg or 1005553.3.2227_56.peg

46. atorvastatin-ether-glucuronide -G1 beta-glucuronidase (ATVETHGLUC_GLCAASE)
   atorvastatin-ether-glucuronide -G1 + 2 H2O => atorvastatin-acid + 2 D-glucuronate  (cytosol)
   Genes: 1005553.3.2226_56.peg or 1005553.3.2227_56.peg

47. atorvastatin-lactone-ether-glucuronide / G3 beta-glucuronidase (ATVLACGLUC_GLCAASE)
   atorvastatin-lactone-ether-glucuronide / G3 + H2O => atorvastatin-lactone + D-glucuronate  (cytosol)
   Genes: 1005553.3.2226_56.peg or 1005553.3.2227_56.peg

48. Bis-(P-Hydroxy-Phenyl)-Pyridyl-2-Methane Glucuronide beta-glucuronidase (BHPM_GLC_GLCAASE)
   Bis-(P-Hydroxy-Phenyl)-Pyridyl-2-Methane Glucuronide + H2O => (Bis-(P-Hydroxyphenyl)-Pyridyl-2-Methane + D-glucuronate + H+  (cytosol)
   Genes: 1005553.3.2226_56.peg or 1005553.3.2227_56.peg

49. BILR M10 beta-glucuronidase (BILR_M10_GLCAASE)
   BILR M10 + H2O => BILR 355 + D-glucuronate + H+  (cytosol)
   Genes: 1005553.3.2226_56.peg or 1005553.3.2227_56.peg

50. BILR M12 beta-glucuronidase (BILR_M12_GLCAASE)
   BILR M12 + H2O => BILR M7 + D-glucuronate + H+  (cytosol)
   Genes: 1005553.3.2226_56.peg or 1005553.3.2227_56.peg

51. BILR M15 beta-glucuronidase (BILR_M15_GLCAASE)
   BILR M15 + H2O => BILR M14 + D-glucuronate + H+  (cytosol)
   Genes: 1005553.3.2226_56.peg or 1005553.3.2227_56.peg

52. BILR M16 beta-glucuronidase (BILR_M16_GLCAASE)
   BILR M16 + H2O => BILR 355 + D-glucuronate + H+  (cytosol)
   Genes: 1005553.3.2226_56.peg or 1005553.3.2227_56.peg

53. Bosentan Glucuronide beta-glucuronidase (BSN_GLC_GLCAASE)
   Bosentan Glucuronide + H2O => Bosentan + D-glucuronate + H+  (cytosol)
   Genes: 1005553.3.2226_56.peg or 1005553.3.2227_56.peg

54. Benzoic Acid Glucuronide beta-glucuronidase (BZ_GLC_GLCAASE)
   Benzoic Acid Glucuronide + H2O => benzoate + D-glucuronate + H+  (cytosol)
   Genes: 1005553.3.2226_56.peg or 1005553.3.2227_56.peg

55. Chloramphenicol Microbiota nitroreduction, periplasmatic (CAP_NRepp)
   Chloramphenicol [periplasm] + H+ [cytosol] + NADPH [cytosol] <=> H2O [cytosol] + NADP+ [cytosol] + Nitrosochloramphenicol [periplasm]

56. S-carboxy ibuprofen beta-glucuronidase (CARIBUP_S_GLCAASE)
   S-carboxy ibuprofen glucuronide + H2O => S-carboxy ibuprofen + D-glucuronate + H+  (cytosol)
   Genes: 1005553.3.2226_56.peg or 1005553.3.2227_56.peg

57. Carbamazepine Glucuronide beta-glucuronidase (CBZ_GLC_GLCAASE)
   Carbamazepine Glucuronide + H2O => Carbamazepine + D-glucuronate  (cytosol)
   Genes: 1005553.3.2226_56.peg or 1005553.3.2227_56.peg

58. Cytochrome Cbb3 oxidase (Ubiquinol), periplasmatic (CCOuqpp)
   4 H+ [cytosol] + 0.5 O2 [cytosol] + Ubiquinol-8 [cytosol] => H2O [cytosol] + 4 H+ [periplasm] + Ubiquinone-8 [cytosol]

59. CD6168 Glucuronide beta-glucuronidase (CD6168_GLC_GLCAASE)
   CD6168 Glucuronide + H2O => CD6168 + D-glucuronate + 2 H+  (cytosol)
   Genes: 1005553.3.2226_56.peg or 1005553.3.2227_56.peg

60. Chloramphenicol 3-Glucuronide beta-glucuronidase (CHLPHNCL_GLC_GLCAASE)
   Chloramphenicol 3-Glucuronide + H2O => Chloramphenicol + D-glucuronate  (cytosol)
   Genes: 1005553.3.2226_56.peg or 1005553.3.2227_56.peg

61. Carboxycelecoxib Glucuronide beta-glucuronidase (CLCXB_C_GLC_GLCAASE)
   Carboxycelecoxib Glucuronide + H2O => Carboxycelecoxib + D-glucuronate + H+  (cytosol)
   Genes: 1005553.3.2226_56.peg or 1005553.3.2227_56.peg

62. Celecoxib Glucuronide beta-glucuronidase (CLCXB_GLC_GLCAASE)
   Celecoxib Glucuronide + H2O => Celecoxib + D-glucuronate  (cytosol)
   Genes: 1005553.3.2226_56.peg or 1005553.3.2227_56.peg

63. Clopidogrel Acyl-Beta-D-Glucuronide beta-glucuronidase (CLOBI_GLC_GLCAASE)
   Clopidogrel Acyl-Beta-D-Glucuronide + H2O => Clopidogrel Carboxylic Acid + D-glucuronate  (cytosol)
   Genes: 1005553.3.2226_56.peg or 1005553.3.2227_56.peg

64. cerivastatin-M1-glucuronide beta-glucuronidase (CVM1GLUC_GLCAASE)
   cerivastatin-M1-glucuronide + H2O => cerivastatin-M1 + D-glucuronate  (cytosol)
   Genes: 1005553.3.2226_56.peg or 1005553.3.2227_56.peg

65. cerivastatin-M23-glucuronide beta-glucuronidase (CVM23GLUC_GLCAASE)
   cerivastatin-M23-glucuronide + H2O => cerivastatin-M23 + D-glucuronate  (cytosol)
   Genes: 1005553.3.2226_56.peg or 1005553.3.2227_56.peg

66. Clonazepam Microbiota nitroreduction, periplasmatic (CZP_NRepp)
   Clonazepam [periplasm] + 3 H+ [cytosol] + 3 NADPH [cytosol] <=> 7-Aminoclonazepam [periplasm] + 2 H2O [cytosol] + 3 NADP+ [cytosol]

67. Deaminated Amiodarone Glucuronide (M14) beta-glucuronidase (DAA_GLC_GLCAASE)
   Deaminated Amiodarone Glucuronide (M14) + H2O => Deaminated Amiodarone (M5) + D-glucuronate  (cytosol)
   Genes: 1005553.3.2226_56.peg or 1005553.3.2227_56.peg

68. Diclofenac Acyl Glucuronide beta-glucuronidase (DCF_GLC_GLCAASE)
   Diclofenac Acyl Glucuronide + H2O => Diclofenac + D-glucuronate + H+  (cytosol)
   Genes: 1005553.3.2226_56.peg or 1005553.3.2227_56.peg

69. Di-N-Desethylamiodarone Glucuronide Conjugate (DDEA_Glc) beta-glucuronidase (DDEA_GLC_GLCAASE)
   Di-N-Desethylamiodarone Glucuronide Conjugate (DDEA_Glc) + H2O => Di-N-Desethylamiodarone (DDEA) + D-glucuronate  (cytosol)
   Genes: 1005553.3.2226_56.peg or 1005553.3.2227_56.peg

70. Desmethylastemozole Glucuronide beta-glucuronidase (DES_ASTZL_GLC_GLCAASE)
   Desmethylastemozole Glucuronide + H2O => Desmethylastemizole + D-glucuronate  (cytosol)
   Genes: 1005553.3.2226_56.peg or 1005553.3.2227_56.peg

71. Digoxin 16-Glucuronide beta-glucuronidase (DIGOXIN_GLC_GLCAASE)
   Digoxin 16-Glucuronide + H2O => Digoxin + D-glucuronate + H+  (cytosol)
   Genes: 1005553.3.2226_56.peg or 1005553.3.2227_56.peg

72. Deleobuvir Glucuronide beta-glucuronidase (DLB_GLC_GLCAASE)
   Deleobuvir Glucuronide + H2O => Deleobuvir + D-glucuronate + 2 H+  (cytosol)
   Genes: 1005553.3.2226_56.peg or 1005553.3.2227_56.peg

73. Donepezil Metabolite M11 beta-glucuronidase (DNPZ_M11_GLCAASE)
   Donepezil Metabolite M11 + H2O => 6-O-Desmethyldonepezil + D-glucuronate  (cytosol)
   Genes: 1005553.3.2226_56.peg or 1005553.3.2227_56.peg

74. Donepezil Metabolite M12 beta-glucuronidase (DNPZ_M12_GLCAASE)
   Donepezil Metabolite M12 + H2O => 5-O-Desmethyl Donepezil + D-glucuronate  (cytosol)
   Genes: 1005553.3.2226_56.peg or 1005553.3.2227_56.peg

75. Donepezil Metabolite M13 beta-glucuronidase (DNPZ_M13_GLCAASE)
   Donepezil Metabolite M13 + H2O => Donepezil Metabolite M9 + D-glucuronate  (cytosol)
   Genes: 1005553.3.2226_56.peg or 1005553.3.2227_56.peg

76. Donepezil Metabolite M14 beta-glucuronidase (DNPZ_M14_GLCAASE)
   Donepezil Metabolite M14 + H2O => Donepezil Metabolite M9 + D-glucuronate  (cytosol)
   Genes: 1005553.3.2226_56.peg or 1005553.3.2227_56.peg

77. Etravarine Dihydroxylated Glucuronide beta-glucuronidase (DOH_ETR_GLC_GLCAASE)
   Etravarine Dihydroxylated Glucuronide + H2O => Etravarine Dihydroxylated (M4, M5, M6) + D-glucuronate + H+  (cytosol)
   Genes: 1005553.3.2226_56.peg or 1005553.3.2227_56.peg

78. Dihydroxyvoriconazole Glucuronide beta-glucuronidase (DOH_VCZ_GLC_GLCAASE)
   Dihydroxyvoriconazole Glucuronide + H2O => Dihydroxyvoriconazole + D-glucuronate + H+  (cytosol)
   Genes: 1005553.3.2226_56.peg or 1005553.3.2227_56.peg

79. Dextrorphan O-Glucuronide beta-glucuronidase (DXO_GLC_GLCAASE)
   Dextrorphan O-Glucuronide + H2O => Dextrorphan + D-glucuronate + H+  (cytosol)
   Genes: 1005553.3.2226_56.peg or 1005553.3.2227_56.peg

80. Efavirenz Glucuronide beta-glucuronidase (EFV_GLC_GLCAASE)
   Efavirenz Glucuronide + H2O => Efavirenz + D-glucuronate + H+  (cytosol)
   Genes: 1005553.3.2226_56.peg or 1005553.3.2227_56.peg

81. Eltrombopag Glucuronide (M2) beta-glucuronidase (ELTR_GLC_GLCAASE)
   Eltrombopag Glucuronide (M2) + H2O => Eltrombopag + D-glucuronate + H+  (cytosol)
   Genes: 1005553.3.2226_56.peg or 1005553.3.2227_56.peg

82. Eltrombopag M4 (Glucuronide Conjugate) beta-glucuronidase (ELTR_M4_GLCAASE)
   Eltrombopag M4 (Glucuronide Conjugate) + H2O => D-glucuronate + H+ + Sb_Y (Intermediate Of M4)  (cytosol)
   Genes: 1005553.3.2226_56.peg or 1005553.3.2227_56.peg

83. Estradiol-17-glucuronide beta-glucuronidase (ESTRADIOLGLC_GLCAASE)
   17beta-estradiol 3-glucosiduronic acid + H2O => Estradiol c + D-glucuronate + H+  (cytosol)
   Genes: 1005553.3.2226_56.peg or 1005553.3.2227_56.peg

84. Estriol-16-glucuronide beta-glucuronidase (ESTRIOLGLC_GLCAASE)
   16-Glucuronide-estriol + H2O => Estriol c + D-glucuronate + H+  (cytosol)
   Genes: 1005553.3.2226_56.peg or 1005553.3.2227_56.peg

85. Estrone-3-glucuronide beta-glucuronidase (ESTRONEGLC_GLCAASE)
   estrone 3-glucosiduronic acid + H2O => Estrone cytosol + D-glucuronate + H+  (cytosol)
   Genes: 1005553.3.2226_56.peg or 1005553.3.2227_56.peg

86. Ezetimibe Glucuronide beta-glucuronidase (EZTMB_GLC_GLCAASE)
   Ezetimibe Glucuronide + H2O => Ezetimibe + D-glucuronate  (cytosol)
   Genes: 1005553.3.2226_56.peg or 1005553.3.2227_56.peg

87. Cytosine Deaminase (5-Fluorocytosine) (FCSND)
   5-Fluorocytosine + H2O + H+ => 5-Fluorouracil + Ammonium  (cytosol)
   Genes: 1005553.3.524.peg

88. Cytosine Deaminase (5-Fluorocytosine), periplasmatic (FCSNDepp)
   5-Fluorocytosine + H2O + H+ => 5-Fluorouracil + Ammonium  (periplasm)

89. fluvstatin-glucuronide beta-glucuronidase (FVSGLUC_GLCAASE)
   fluvstatin-glucuronide + H2O => fluvastatin + D-glucuronate  (cytosol)
   Genes: 1005553.3.2226_56.peg or 1005553.3.2227_56.peg

90. des-isopropyl-dihydro-fluvastatin-tetranor-glucuronide beta-glucuronidase (FVSTETGLU_GLCAASE)
   des-isopropyl-dihydro-fluvastatin-tetranor-glucuronide + H2O => des-isopropyl-dihydro-fluvastatin-tetranor + D-glucuronate  (cytosol)
   Genes: 1005553.3.2226_56.peg or 1005553.3.2227_56.peg

91. Galantamine Glucuronide beta-glucuronidase (GLTMN_GLC_GLCAASE)
   Galantamine Glucuronide + H2O => D-glucuronate + Galantamine  (cytosol)
   Genes: 1005553.3.2226_56.peg or 1005553.3.2227_56.peg

92. Gemfibrozil 1-O-Beta-Glucuronide beta-glucuronidase (GMFL_GLC_GLCAASE)
   Gemfibrozil 1-O-Beta-Glucuronide + H2O => D-glucuronate + Gemfibrozil + H+  (cytosol)
   Genes: 1005553.3.2226_56.peg or 1005553.3.2227_56.peg

93. M3 Glucuronide beta-glucuronidase (GMFL_MIII_GLC_GLCAASE)
   M3 Glucuronide + H2O => D-glucuronate + Gemfibrozil M3 (Benzoic Acid Metabolite) + H+  (cytosol)
   Genes: 1005553.3.2226_56.peg or 1005553.3.2227_56.peg